One subsystem of PlantCoreMetabolism v1.3.0 (Toepfer-Lab/Anatomical_Constraints_C4), a genome-scale metabolic model of an organism or community that the file does not name: 9 reactions.

reaction | equation | compartment | EC | gene rule | PMID
FUMHYDR-RXN:Fumarate hydratase | H2O + Fumarate ⇌ L-Malate | cytoplasm | 4.2.1.2 | - | -
MALATE-DEH-RXN:Malate dehydrogenase | L-Malate + NAD ⇌ H+ + NADH + OXALACETIC_ACID | cytoplasm | 1.1.1.37 | - | -
PEPCARBOXYKIN-RXN:Phosphoenolpyruvate carboxykinase (ATP) | 0.15 H+ + 0.65 ATP + OXALACETIC_ACID + 0.35 aATP → PHOSPHO-ENOL-PYRUVATE + CARBON-DIOXIDE + 0.5 ADP + 0.5 aADP | cytoplasm | 4.1.1.49 | - | -
SUCCINATE-DEHYDROGENASE-UBIQUINONE-RXN:Succinate dehydrogenase (ubiquinone) | UBIQUINONE [mitochondrion innermembrane interacting with cristal space] + Succinate [mitochondrion] → Fumarate [mitochondrion] + UBIQUINOL [mitochondrion innermembrane interacting with cristal space] | several | 1.3.5.1 | - | -
FUMHYDR-RXN:Fumarate hydratase | Fumarate + H2O ⇌ L-Malate | mitochondrion | 4.2.1.2 | - | -
MALATE-DEH-RXN:Malate dehydrogenase | L-Malate + NAD ⇌ OXALACETIC_ACID + H+ + NADH | mitochondrion | 1.1.1.37 | - | -
MALATE-DEH-RXN:Malate dehydrogenase | L-Malate + NAD ⇌ H+ + NADH + OXALACETIC_ACID | plastid | 1.1.1.37 | - | -
MALATE-DEH-RXN:Malate dehydrogenase | L-Malate + NAD ⇌ H+ + NADH + OXALACETIC_ACID | peroxisome | 1.1.1.37 | - | -
SUCCINATE-DEHYDROGENASE-UBIQUINONE-RXN:Succinate dehydrogenase (ubiquinone) | Succinate [mitochondrion] + UBIQUINONE [mitochondrion innermembrane interacting with inter membrane space] → Fumarate [mitochondrion] + UBIQUINOL [mitochondrion innermembrane interacting with inter membrane space] | several | 1.3.5.1 | - | -

Subsystem: superpathwayofglyoxylatecycle